# Cardiolipin Biosynthesis CL(a-13:0/18:2(9Z,11Z)/i-20:0/i-15:0) (SMP0043582, PW044486)

Organism: Homo sapiens
Category: Disease

## Description
Cardiolipin (CL) is an important component of the inner mitochondrial membrane where it constitutes about 20% of the total lipid composition. It is essential for the optimal function of numerous enzymes that are involved in mitochondrial energy metabolism. (Wikipedia) Cardiolipin biosynthesis occurs mainly in the mitochondria, but there also exists an alternative synthesis route for CDP-diacylglycerol that takes place in the endoplasmic reticulum. This second route may supplement this pathway. All membrane-localized enzymes are coloured dark green in the image. First, dihydroxyacetone phosphate (or glycerone phosphate) from glycolysis is used by the cytosolic enzyme glycerol-3-phosphate dehydrogenase [NAD(+)] to synthesize sn-glycerol 3-phosphate. Second, the mitochondrial outer membrane enzyme glycerol-3-phosphate acyltransferase esterifies an acyl-group to the sn-1 position of sn-glycerol 3-phosphate to form 1-acyl-sn-glycerol 3-phosphate (lysophosphatidic acid or LPA). Third, the enzyme 1-acyl-sn-glycerol-3-phosphate acyltransferase converts LPA into phosphatidic acid (PA or 1,2-diacyl-sn-glycerol 3-phosphate) by esterifying an acyl-group to the sn-2 position of the glycerol backbone. PA is then transferred to the inner mitochondrial membrane to continue cardiolipin synthesis. Fourth, magnesium-dependent phosphatidate cytidylyltransferase catalyzes the conversion of PA into CDP-diacylglycerol. Fifth, CDP-diacylglycerol--glycerol-3-phosphate 3-phosphatidyltransferase synthesizes phosphatidylglycerophosphate (PGP). Sixth, phosphatidylglycerophosphatase and protein-tyrosine phosphatase dephosphorylates PGP to form phosphatidylglycerol (PG). Last, cardiolipin synthase catalyzes the synthesis of cardiolipin by transferring a phosphatidyl group from a second CDP-diacylglycerol to PG. It requires a divalent metal cation cofactor. Newly synthesized cardiolipins undergo remodeling, a process carried out by the enzyme tafazzin. A mutated tafazzin gene disrupts this post-synthetic remodeling and causes Barth syndrome (BTHS), an X-linked human disease (PMID: 16973164). BTHS patients seem to lack acyl specificity and consequently, many potential cardiolipin species can exist (PMID: 16226238).

## Proteins
Phosphatidate cytidylyltransferase 2 (CDS2, O95674); Cardiolipin synthase (CRLS1, Q9UJA2); CDP-diacylglycerol--glycerol-3-phosphate 3-phosphatidyltransferase, mitochondrial (PGS1, Q32NB8); Glycerol-3-phosphate acyltransferase 1, mitochondrial (GPAM, Q9HCL2); Glycerol-3-phosphate dehydrogenase [NAD(+)], cytoplasmic (GPD1, P21695); Phosphatidylglycerophosphatase and protein-tyrosine phosphatase 1 (PTPMT1, Q8WUK0); 1-acyl-sn-glycerol-3-phosphate acyltransferase epsilon (AGPAT5, Q9NUQ2)

## Metabolites
(9Z,11Z)-Octadecadienoyl-CoA; Anteisotridecanoyl-CoA; CDP-DG(a-13:0/18:2(9Z,11Z)); CDP-DG(i-20:0/i-15:0); CL(a-13:0/18:2(9Z,11Z)/i-20:0/i-15:0); Coenzyme A; Cytidine monophosphate; Cytidine triphosphate; Dihydroxyacetone phosphate; Glycerol 3-phosphate; Hydrogen Ion; LPA(a-13:0/0:0); NAD; NADH; PA(a-13:0/18:2(9Z,11Z)); PG(a-13:0/18:2(9Z,11Z)); PGP(a-13:0/18:2(9Z,11Z)); Phosphate; Pyrophosphate; Water

## Reactions
1. NADH + Dihydroxyacetone phosphate + Hydrogen Ion => NAD + Glycerol 3-phosphate; catalysed by Glycerol-3-phosphate dehydrogenase [NAD(+)], cytoplasmic (GPD1)
2. Anteisotridecanoyl-CoA + Glycerol 3-phosphate => Coenzyme A + LPA(a-13:0/0:0); catalysed by Glycerol-3-phosphate acyltransferase 1, mitochondrial (GPAM)
3. LPA(a-13:0/0:0) + (9Z,11Z)-Octadecadienoyl-CoA => Coenzyme A + PA(a-13:0/18:2(9Z,11Z)); catalysed by 1-acyl-sn-glycerol-3-phosphate acyltransferase epsilon (AGPAT5)
4. Cytidine triphosphate + PA(a-13:0/18:2(9Z,11Z)) => CDP-DG(a-13:0/18:2(9Z,11Z)) + Pyrophosphate; catalysed by Phosphatidate cytidylyltransferase 2 (CDS2); EC 2.7.7.41
5. CDP-DG(a-13:0/18:2(9Z,11Z)) + Glycerol 3-phosphate => Cytidine monophosphate + PGP(a-13:0/18:2(9Z,11Z)); catalysed by CDP-diacylglycerol--glycerol-3-phosphate 3-phosphatidyltransferase, mitochondrial (PGS1); EC 2.7.8.5
6. Water + PGP(a-13:0/18:2(9Z,11Z)) => PG(a-13:0/18:2(9Z,11Z)) + Phosphate; catalysed by Phosphatidylglycerophosphatase and protein-tyrosine phosphatase 1 (PTPMT1)
7. PG(a-13:0/18:2(9Z,11Z)) + CDP-DG(i-20:0/i-15:0) => Cytidine monophosphate + CL(a-13:0/18:2(9Z,11Z)/i-20:0/i-15:0); catalysed by Cardiolipin synthase (CRLS1)

## Linked pathways
Glycolysis via Dihydroxyacetone phosphate

## References
PMID 16678169, PMID 21173190, PMID 22409430, PMID 18238778, PMID 16460752, PMID 24549054, PMID 7772607, PMID 14702039, PMID 17974005